One subsystem of Clostridium difficile 630 (csbl/Jenior_CdifficileGENRE_2021), a genome-scale metabolic model of Clostridioides difficile 630: 10 reactions and 7 genes.
The model file names no subsystems; reactions are grouped by the subsystem or pathway that their identifiers have in BiGG, VMH, KEGG or MetaCyc, so a group may be only a fragment of its pathway.

reaction | equation | compartment | EC | gene rule | PMID
2,3-Dihydroxy-3-methylbutanoate hydro-lyase | 2,3-Dihydroxy-isovalerate → H2O + 3-Methyl-2-oxobutanoate | cytosol | 4.2.1.9 | 272563.8.peg.2117 | -
5,10-Methylenetetrahydrofolate:3-methyl-2-oxobutanoate hydroxymethyltransferase | H2O + 3-Methyl-2-oxobutanoate + 5-10-Methylenetetrahydrofolate ⇌ Tetrahydrofolate + 2-Dehydropantoate | cytosol | 2.1.2.11 | - | -
(R)-Pantoate:NADP+ 2-oxidoreductase | NADP + Pantoate ⇌ NADPH + H+ + 2-Dehydropantoate | cytosol | 1.1.1.169 | 272563.8.peg.206 or 272563.8.peg.206 | -
CoA:apo-[acyl-carrier-protein] pantetheinephosphotransferase | CoA + apo-ACP ⇌ Adenosine 3-5-bisphosphate + ACP | cytosol | 2.7.8.-, 2.7.8.7 | 272563.8.peg.2528 | -
ATP:pantothenate 4'-phosphotransferase | ATP + PAN → ADP + H+ + 4-phosphopantothenate | cytosol | 2.7.1.33 | 272563.8.peg.3725 | -
(R)-4'-Phosphopantothenate:L-cysteine ligase | CTP + L-Cysteine + 4-phosphopantothenate → PPi + CMP + 2 H+ + (R)-4'-Phosphopantothenoyl-L-cysteine | cytosol | 6.3.2.5 | 272563.8.peg.2711 | -
N-[(R)-4'-Phosphopantothenoyl]-L-cysteine carboxy-lyase | H+ + (R)-4'-Phosphopantothenoyl-L-cysteine → CO2 + Phosphopantetheine | cytosol | 4.1.1.36 | 272563.8.peg.2711 and 272563.8.peg.2711 | -
ATP:pantetheine-4'-phosphate adenylyltransferase | ATP + Phosphopantetheine → PPi + Dephospho-CoA | cytosol | 2.7.7.3 | 272563.8.peg.2680 | -
ATP:dephospho-CoA 3'-phosphotransferase | ATP + Dephospho-CoA → ADP + CoA + H+ | cytosol | 2.7.1.24 | 272563.8.peg.1186 | -
(R)-4'-Phosphopantothenate:L-cysteine ligase | ATP + L-Cysteine + 4-phosphopantothenate → PPi + AMP + 2 H+ + (R)-4'-Phosphopantothenoyl-L-cysteine | cytosol | 6.3.2.5, 6.3.2.51 | 272563.8.peg.2711 | -

Subsystem: Pantothenate and CoA biosynthesis